AGORA2 Cronobacter sakazakii ES35: Bile acid metabolism
Organism: Cronobacter sakazakii ES35
3 reactions and 3 genes.

- Glycodeoxycholic Acid + H2O → deoxycholic acid + Glycine + H+ in the periplasm. Glycodeoxycholate hydrolysis by bile salt hydrolase (EC 3.5.1.24), periplasmatic, no gene assigned.
- 3alpha,7alpha,12alpha,24-Tetrahydroxy-5beta-cholestanoyl-CoA + NAD+ ⇌ 3alpha,7alpha,12alpha-trihydroxy-24-oxo-5beta-cholestan-26-oyl-CoA(4-) + H+ + NADH in the cytosol. rxn03289, encoded by UQ1_RS0115660 or WP_071601443.1 or UQ1_RS0103165.
- H2O + Taurodeoxycholic acid → deoxycholic acid + Taurine in the periplasm. Taurodeoxycholate hydrolysis by bile salt hydrolase (EC 3.5.1.24), periplasmatic, no gene assigned.